Path2Models BMID000000140781: Valine, leucine and isoleucine degradation
Organism: Desulfobacterium autotrophicum (strain ATCC 43914 / DSM 3382 / HRM2)
25 reactions and 47 genes.
The model assigns no subsystems; reactions are grouped by the KEGG pathway of their KEGG reaction, so a group may be only a fragment of its pathway. Arrows are two-way because the pipeline did not curate directions.

1. Acetyl-CoA:acetyl-CoA C-acetyltransferase, EC 2.3.1.16, 2.3.1.9
   CoA + acetoacetyl-CoA(4-) ⇌ 2 acetyl-CoA(4-)  (intracellular)
   Genes: HRM2_07720 or HRM2_10040 or HRM2_36610 or HRM2_45290

2. (S)-3-hydroxy-3-methylglutaryl-CoA acetoacetate-lyase (acetyl-CoA-forming), EC 4.1.3.4
   acetoacetate + acetyl-CoA(4-) ⇌ (3S)-3-hydroxy-3-methylglutaryl-CoA(5-)  (intracellular)
   Genes: HRM2_21340 or MetaCyc_GHLR_997_MONOMER or MetaCyc_GHLR_2133_MONOMER

3. acetyl-CoA:propanoyl-CoA 2-C-acetyltransferase, EC 2.3.1.16, 2.3.1.9
   CoA + 2-methylacetoacetyl-CoA(4-) ⇌ acetyl-CoA(4-) + propionyl-CoA(4-)  (intracellular)
   Genes: HRM2_48420

4. 3-Methylcrotonoyl-CoA:carbon-dioxide ligase (ADP-forming), EC 6.4.1.4
   H(+) + ADP + phosphate + 3-methylglutaconyl-CoA ⇌ ATP + 3-methylbut-2-enoyl-CoA + bicarbonate  (intracellular)
   Genes: HRM2_09980

5. 3-Hydroxyisopentyl-CoA hydro-lyase, EC 4.2.1.17
   H2O + 3-methylbut-2-enoyl-CoA ⇌ 3-hydroxyisovaleryl-CoA  (intracellular)
   Genes: HRM2_42150

6. 3-methylbutanoyl-CoA:(acceptor) 2,3-oxidoreductase, EC 1.3.8.4, 1.3.8.7, 1.3.99.10, 1.3.99.3
   H(+) + isovaleryl-CoA + FAD ⇌ H(+) + FADH2 + 3-methylbut-2-enoyl-CoA  (intracellular)
   Genes: HRM2_27100

7. (2S,3S)-3-Hydroxy-2-methylbutanoyl-CoA hydro-liase, EC 4.2.1.17
   H2O + 2-methylbut-2-enoyl-CoA ⇌ (2S,3S)-3-hydroxy-2-methylbutanoyl-CoA(4-)  (intracellular)
   Genes: HRM2_42150

8. (R)-Methylmalonyl-CoA CoA-carbonylmutase, EC 5.4.99.2
   succinyl-CoA(5-) ⇌ (R)-methylmalonyl-CoA(5-)  (intracellular)
   Genes: HRM2_10030 or HRM2_32470

9. (S)-3-Hydroxyisobutyryl-CoA hydro-lyase, EC 4.2.1.17
   H2O + methacrylyl-CoA ⇌ (S)-3-hydroxyisobutyryl-CoA  (intracellular)
   Genes: HRM2_42150

10. 2-methylpropanoyl-CoA:(acceptor) 2,3-oxidoreductase, EC 1.3.8.1, 1.3.8.7, 1.3.99.-, 1.3.99.12
   AH2 + methacrylyl-CoA ⇌ isobutyryl-CoA + an oxidized electron acceptor  (intracellular)
   Genes: HRM2_27100 or HRM2_03060

11. (S)-2-methylbutanoyl-CoA:acceptor 2,3-oxidoreductase, EC 1.3.8.1, 1.3.8.7, 1.3.99.12, 1.3.99.2, 1.3.99.3
   AH2 + 2-methylbut-2-enoyl-CoA ⇌ 2-methylbutanoyl-CoA + an oxidized electron acceptor  (intracellular)
   Genes: HRM2_27100 or HRM2_03060

12. (S)-2-methylbutanoyl-CoA:enzyme N6-(dihydrolipoyl)lysine S-(2-methylbutanoyl)transferase, EC 2.3.1.168
   dihydrolipoylprotein + 2-methylbutanoyl-CoA ⇌ CoA + [Dihydrolipoyllysine-residue (2-methylpropanoyl)transferase] S-(2-methylbutanoyl)dihydrolipoyllysine  (intracellular)
   Genes: HRM2_07280 or HRM2_25010 or HRM2_43380

13. R07604, EC 1.2.4.4
   H(+) + [Dihydrolipoyllysine-residue (2-methylpropanoyl)transferase] S-(2-methylbutanoyl)dihydrolipoyllysine + Thiamine diphosphate ⇌ 2-Methyl-1-hydroxybutyl-TPP + Enzyme N6-(lipoyl)lysine  (intracellular)
   Genes: HRM2_07280 or HRM2_25010 or HRM2_43380

14. R07603, EC 1.2.4.4
   2 H(+) + (S)-3-methyl-2-oxovalerate + Thiamine diphosphate ⇌ CO(2) + 2-Methyl-1-hydroxybutyl-TPP  (intracellular)
   Genes: HRM2_07280 or HRM2_25010 or HRM2_43380

15. 3-methyl-2-oxobutanoate:ferredoxin oxidoreductase (decarboxylating;CoA-2-methylpropanoylating), EC 1.2.7.7
   H(+) + CO(2) + reduced ferredoxin + isobutyryl-CoA ⇌ CoA + oxidized ferredoxin + 3-methyl-2-oxobutanoate  (intracellular)
   Genes: MetaCyc_GHLR_1068_MONOMER or MetaCyc_GHLR_1069_MONOMER or MetaCyc_GHLR_1070_MONOMER

16. L-Valine:2-oxoglutarate aminotransferase, EC 2.6.1.42, 2.6.1.6
   3-methyl-2-oxobutanoate + L-glutamate ⇌ L-valine zwitterion + 2-oxoglutarate  (intracellular)
   Genes: HRM2_10750 or HRM2_24560 or MetaCyc_GHLR_1075_MONOMER or MetaCyc_GHLR_2455_MONOMER

17. L-Isoleucine:2-oxoglutarate aminotransferase, EC 2.6.1.42, 2.6.1.67
   2-oxoglutarate + L-isoleucine zwitterion ⇌ (S)-3-methyl-2-oxovalerate + L-glutamate  (intracellular)
   Genes: HRM2_10750 or HRM2_24560 or MetaCyc_GHLR_1075_MONOMER or MetaCyc_GHLR_2455_MONOMER

18. L-Isoleucine:oxygen oxidoreductase (deaminating), EC 1.4.3.2
   H2O + L-isoleucine zwitterion + dioxygen ⇌ NH4(+) + hydrogen peroxide + (S)-3-methyl-2-oxovalerate  (intracellular)
   Genes: HRM2_10750 or HRM2_24560

19. L-leucine:NAD+ oxidoreductase (deaminating), EC 1.4.1.9
   H(+) + NADH(2-) + NH4(+) + 4-methyl-2-oxopentanoate ⇌ L-leucine zwitterion + H2O + NAD(+)  (intracellular)
   Genes: HRM2_10750 or HRM2_24560

20. L-Leucine:2-oxoglutarate aminotransferase, EC 2.6.1.42, 2.6.1.6, 2.6.1.67
   4-methyl-2-oxopentanoate + L-glutamate ⇌ L-leucine zwitterion + 2-oxoglutarate  (intracellular)
   Genes: HRM2_10750 or HRM2_24560 or MetaCyc_GHLR_1075_MONOMER or MetaCyc_GHLR_2455_MONOMER

21. L-3-amino-isobutanoate:2-oxoglutarate aminotransferase, EC 2.6.1.22
   2-oxoglutarate + (S)-3-aminoisobutyric acid zwitterion ⇌ L-glutamate + (S)-methylmalonate semialdehyde  (intracellular)
   Genes: HRM2_38760 or MetaCyc_GHLR_3874_MONOMER

22. (S)-Methylmalonate semialdehyde:NAD+ oxidoreductase, EC 1.2.1.3
   H2O + NAD(+) + (S)-methylmalonate semialdehyde ⇌ 2 H(+) + NADH(2-) + methylmalonate(2-)  (intracellular)
   Genes: HRM2_11640 or HRM2_38600

23. enzyme N6-(dihydrolipoyl)lysine:NAD+ oxidoreductase, EC 1.8.1.4
   H(+) + NADH(2-) + Enzyme N6-(lipoyl)lysine ⇌ dihydrolipoylprotein + NAD(+)  (intracellular)
   Genes: HRM2_07280 or HRM2_25010 or HRM2_43380 or HRM2_10680 or HRM2_10690 or HRM2_10700 or HRM2_10710 or HRM2_37550 or HRM2_37560 or HRM2_37570 or HRM2_37580 or HRM2_41090 or HRM2_41100 or HRM2_42780 or HRM2_42790 or HRM2_22670 or HRM2_22680 or HRM2_47610 or HRM2_47620 or HRM2_47640

24. 3-Hydroxy-2-methylpropanoate:NAD+ oxidoreductase, EC 1.1.1.31, 1.1.1.35
   3-hydroxy-2-isobutyrate + NAD(+) ⇌ H(+) + NADH(2-) + (S)-methylmalonate semialdehyde  (intracellular)
   Genes: HRM2_44930 or MetaCyc_GHLR_4490_MONOMER

25. L-Valine:NAD+ oxidoreductase(deaminating), EC 1.4.1.23, 1.4.1.9
   H(+) + NADH(2-) + NH4(+) + 3-methyl-2-oxobutanoate ⇌ L-valine zwitterion + H2O + NAD(+)  (intracellular)
   Genes: HRM2_10750 or HRM2_24560